Gut microbiome atlas model msp_0154: Butanoate metabolism
Organism: Fusicatenibacter saccharivorans (metagenomic species pangenome msp_0154)
6 reactions.
The model file names no subsystems; reactions are grouped by the subsystem or pathway that their identifiers have in BiGG, VMH, KEGG or MetaCyc, so a group may be only a fragment of its pathway.

- NAD + CoA + Butanal => NADH + H+ + Butyryl-CoA in the cytosol. butyraldehyde:NAD+ oxidoreductase (CoA-acetylating) (EC 1.2.1.10, 1.2.1.57), no gene assigned.
- Phosphate + H+ + Butyryl-CoA <=> CoA + Butanoylphosphate in the cytosol. Butanoyl-CoA:orthophosphate butanoyltransferase (EC 2.3.1.19), no gene assigned.
- NADH + H+ + Butanal => NAD + n-Butanol in the cytosol. rxn02527 (EC 1.1.1.-), no gene assigned.
- NADPH + H+ + Butanal <=> NADP + n-Butanol in the cytosol. rxn02528 (EC 1.1.1.-), no gene assigned.
- H2O + Glutaconyl-1-CoA <=> 2-Hydroxyglutaryl-CoA in the cytosol. rxn02768 (EC 4.2.1.-), no gene assigned.
- Acetyl-CoA + 2-Hydroxyglutarate <=> Acetate + 2-Hydroxyglutaryl-CoA in the cytosol. (E)-Glutaconate CoA-transferase (EC 2.8.3.12), no gene assigned.